protein (wtscott31/megasphaera-mjr8396c-gem): (S)-lactate fermentation to propanoate, acetate and hydrogen
Organism: Bifidobacterium adolescentis
15 reactions and 6 genes.

reaction | equation | compartment | EC | gene rule | PMID
rxn00225_c0: ATP:acetate phosphotransferase | ATP + Acetate <=> ADP + Acetylphosphate | cytosol | 2.7.2.1 | WP_038444274.1 or WP_038444394.1 | -
rxn00173_c0: acetyl-CoA:phosphate acetyltransferase | Phosphate + Acetyl-CoA <=> CoA + Acetylphosphate | cytosol | 2.3.1.8 | WP_038444392.1 | -
rxn00499_c0: (S)-Lactate:NAD+ oxidoreductase | NAD + L-Lactate <=> H+ + Pyruvate + NADH | cytosol | 1.1.1.27 | WP_003810784.1 | -
rxn00157_c0: Acetyl-CoA:formate C-acetyltransferase | Pyruvate + CoA => Acetyl-CoA + Formate | cytosol | 2.3.1.54 | WP_033499672.1 | -
rxn00799_c0: (S)-malate hydro-lyase (fumarate-forming) | L-Malate <=> H2O + Fumarate | cytosol | 4.2.1.2 | - | -
rxn08527_c0: fumarate reductase | Fumarate + Menaquinol 8 => Succinate + Menaquinone 8 | cytosol | 1.3.5.1 | WP_038444315.1 | -
rxn09272_c0: fumarate reductase complex (i.e. FRD, involved in anaerobic respiration, repressed in aerobic respiration) | Succinate + Ubiquinone-8 => Fumarate + Ubiquinol-8 | cytosol | 1.3.5.1 | WP_038444315.1 | -
rxn08528_c0: fumarate reductase | Fumarate + 2-Demethylmenaquinol 8 => Succinate + 2-Demethylmenaquinone 8 | cytosol | 1.3.5.1 | WP_038444315.1 | -
rxn09417_c0: Succinic dehydrogenase | Succinate + Ubiquinone-6 => Fumarate + Ubiquinol-6 | cytosol | 1.3.5.1 | WP_038444315.1 | -
rxn10619_c0: fumarate reductase | Fumarate + Menaquinol6 => Succinate + Menaquinone6 | cytosol | 1.3.5.1 | WP_038444315.1 | -
rxn13706_c0: succinate dehydrogenase (menaquinol 7:0 proton) | Fumarate [cytosol] + mql7 [extracellular space] <=> Succinate [cytosol] + Menaquinone 7 [extracellular space] | several | 1.3.5.1 | WP_038444315.1 | -
rxn13707_c0: succinate dehydrogenase (methylmenaquinol 7: 0proton) | Fumarate [cytosol] + methymenaquinol 7 [extracellular space] => Succinate [cytosol] + methylmenaquinone 7 [extracellular space] | several | 1.3.5.1 | WP_038444315.1 | -
rxn00985_c0: ATP:propanoate phosphotransferase | ATP + Propionate <=> ADP + Propionyl phosphate | cytosol | 2.7.2.15, 2.7.2.1 | WP_038444274.1 or WP_038444394.1 | -
rxn02228_c0: 3-Mercaptolactate:NAD+ oxidoreductase | NAD + 3-Mercaptolactate <=> H+ + NADH + Mercaptopyruvate | cytosol | 1.1.1.27 | WP_003810784.1 | -
rxn04794_c0: propanoyl-CoA:formate C-propanoyltransferase | CoA + 2-Oxobutyrate => Formate + Propionyl-CoA | cytosol | 2.3.1.-, 2.3.1.54 | WP_033499672.1 | -

Genes: WP_033499672.1, WP_038444392.1, WP_038444274.1, WP_038444394.1, WP_003810784.1, WP_038444315.1